Organism: Saccharomyces cerevisiae S288C
Source: YMDB

Reactions of these enzymes among the pathway's metabolites
1. PA(14:0/14:1(11Z)) + Hydrogen Ion + Cytidine triphosphate => Pyrophosphate + CDP-DG(14:0/14:1(11Z)); enzyme: Phosphatidate cytidylyltransferase (CDS1), Phosphatidate cytidylyltransferase, mitochondrial (TAM41)
2. CDP-DG(14:0/14:1(11Z)) + Glycerol 3-phosphate => PGP(16:0/16:0) + Hydrogen Ion + Cytidine monophosphate; enzyme: CDP-diacylglycerol--glycerol-3-phosphate 3-phosphatidyltransferase (PGS1)
3. PGP(16:0/16:0) + water => phosphate + PG(16:0/16:0); enzyme: Phosphatidylglycerophosphatase GEP4, mitochondrial (GEP4)
4. PG(16:0/16:0) + CDP-DG(18:1(9Z)/24:1(9Z)) => Cytidine monophosphate + Hydrogen Ion + CL(14:0/14:1(11Z)/18:1(9Z)/24:1(9Z)); enzyme: Cardiolipin synthase (CRD1)
5. CL(14:0/14:1(11Z)/18:1(9Z)/24:1(9Z)) => 1-MLCL(0:0/16:0/16:0/16:0); enzyme: Cld1p (N1P9W4)
6. 2-MLCL(16:0/16:0/16:0/0:0) => CL(14:0/14:1(11Z)/18:1(9Z)/24:1(9Z)); enzyme: Taz1p (N1NWI7)

Proteins
Probable 1-acyl-sn-glycerol-3-phosphate acyltransferase (SLC1, YDL052C, P33333); Glycerol-3-phosphate O-acyltransferase 1 (GPT1, YBL011W, P32784); Glycerol-3-phosphate O-acyltransferase 2 (GPT2, YKR067W, P36148); Lysophospholipid acyltransferase (ALE1, YOR175C, Q08548); CDP-diacylglycerol--glycerol-3-phosphate 3-phosphatidyltransferase (PGS1, YCL004W, P25578); Phosphatidate cytidylyltransferase (CDS1, YBR029C, P38221); Cardiolipin synthase (CRD1, YDL142C, Q07560); Lipase 5 (TGL5, YOR081C, Q12043); Lipase 4 (TGL4, YKR089C, P36165); Phosphatidylglycerophosphatase GEP4, mitochondrial (GEP4, YHR100C, P38812); Taz1p (N1NWI7); Cld1p (N1P9W4); Mitochondrial distribution and morphology protein 35 (MDM35, YKL053C-A, O60200); Mitochondrial distribution and morphology protein 10 (MDM10, YAL010C, P18409); Maintenance of mitochondrial morphology protein 1 (MMM1, YLL006W, P41800); Mitochondrial distribution and morphology protein 34 (MDM34, YGL219C, P53083); Phosphatidate cytidylyltransferase, mitochondrial (TAM41, YGR046W, P53230); Protein UPS1, mitochondrial (UPS1, YLR193C, Q05776); Lysophosphatidic acid:oleoyl-CoA acyltransferase 1 (LOA1, YPR139C, Q06508); Mitochondrial distribution and morphology protein 12 (MDM12, YOL009C, Q92328)

Metabolites
Coenzyme A; Glycerol 3-phosphate; Pyrophosphate; LPA(16:0/0:0); Cytidine triphosphate; Palmityl-CoA; Dihydroxyacetone phosphate; Cytidine monophosphate; NADPH; NADP; hexadec-2-enoyl-CoA; palmitoyl-CoA; hydron; water; phosphate; PA(16:0/16:1(9Z)); CL(14:0/14:1(11Z)/18:1(9Z)/24:1(9Z)); 1-MLCL(0:0/16:0/16:0/16:0); 2-MLCL(16:0/16:0/16:0/0:0); CDP-DG(14:0/14:1(11Z)); CDP-DG(18:1(9Z)/24:1(9Z)); PA(14:0/14:1(11Z)); PGP(16:0/16:0); PG(16:0/16:0); Glycerone phosphate

Pathway: Cardiolipin Biosynthesis CL(14:0/14:1(11Z)/18:1(9Z)/24:1(9Z)) (PW008435)